One subsystem of allOutput (diCenzo-GC/S_meliloti_pSymA_swapping), a genome-scale metabolic model of an organism or community that the file does not name: 6 reactions and 8 genes.
The model file names no subsystems; reactions are grouped by the subsystem or pathway that their identifiers have in BiGG, VMH, KEGG or MetaCyc, so a group may be only a fragment of its pathway.

1. L-Pipecolate:oxygen 1,6-oxidoreductase, EC 1.5.3.7
   O2 + L-Pipecolate => H2O2 + delta1-Piperideine-6-L-carboxylate  (cytosol)
   Genes: Annotated_BL225C.CDS.9165

2. L-Lysine 2,3-aminomutase, EC 5.4.3.2
   L-Lysine <=> L-beta-Lysine  (cytosol)
   Genes: Annotated_BL225C.CDS.10518

3. L-Lysine carboxy-lyase, EC 4.1.1.18
   H+ + L-Lysine => CO2 + Cadaverine  (cytosol)
   Genes: Annotated_BL225C.CDS.11341 or Annotated_BL225C.CDS.9837

4. Butanoyl-CoA:(acceptor) 2,3-oxidoreductase, EC 1.3.1.44, 1.3.8.1
   NADH + H+ + Crotonyl-CoA => NAD + Butyryl-CoA  (cytosol)
   Genes: Annotated_BL225C.CDS.11782 or Annotated_BL225C.CDS.9207 or Annotated_BL225C.CDS.11177

5. 5-Aminopentanamide amidohydrolase, EC 3.5.1.30
   H2O + 5-Aminopentanamide => NH3 + 5-Aminopentanoate  (cytosol)
   Genes: Annotated_BL225C.CDS.9454

6. 6-Amino-2-oxohexanoate cyclation
   2-Oxo-6-aminocaproate => H2O + H+ + delta1-Piperideine-2-carboxylate  (cytosol)
   Genes: unknown gene (can also be spontaneous)

Genes: Annotated_BL225C.CDS.9165, Annotated_BL225C.CDS.10518, Annotated_BL225C.CDS.11341, Annotated_BL225C.CDS.9837, Annotated_BL225C.CDS.11782, Annotated_BL225C.CDS.9207, Annotated_BL225C.CDS.11177, Annotated_BL225C.CDS.9454

Subsystem: Lysine degradation